blankName (MetNetComp/sbml2escher): Miscellaneous
Organism: Homo sapiens
80 reactions and 95 genes.

1. carbonate hydro-lyase (carbon-dioxide-forming), EC 4.2.1.1
   CO2 + H2O <=> H+ + HCO3-  (extracellular)
   Genes: CA12 or CA2 or CA9 or CA14 or CA6 or CA4
   Evidence: PMID 10938543, 11493685, 12713833, 12747791, 14640555, 17259996, 17504134, 17826101, 7011879, 7672338

2. carbonate hydro-lyase (carbon-dioxide-forming), EC 4.2.1.1
   CO2 + H2O <=> H+ + HCO3-  (cytosol)
   Genes: CA2 or CA1 or CA3 or CA7 or CA13

3. methanol:hydrogen-peroxide oxidoreductase, EC 1.11.1.6, 1.11.1.7
   H2O2 + methanol => formaldehyde + 2 H2O  (cytosol)
   Genes: PRDX6 or EPX or CAT or PXDN or LPO
   Evidence: PMID 12054464

4. methanol:NAD+ oxidoreductase, EC 1.1.1.244
   methanol + NAD+ => formaldehyde + H+ + NADH  (cytosol)
   Genes: ADHFE1 or ADH6 or PTGR3 [ZADH2] or ADH1A or ADH7 or ADH1B or ADH5 or ADH4 or ADH1C

5. MAR05127
   NH4+ <=> H+ + NH3  (cytosol)

6. MAR05128
   NH4+ <=> H+ + NH3  (extracellular)

7. Triphosphate phosphohydrolase, EC 3.6.1.25
   H2O + triphosphate => H+ + Pi + PPi  (cytosol)
   Evidence: PMID 11278456

8. diphosphate phosphohydrolase
   H2O + PPi => H+ + 2 Pi  (nucleus)
   Genes: LHPP or PPA2 or PRUNE1 or PPA1

9. Triphosphate phosphohydrolase
   H2O + triphosphate => H+ + Pi + PPi  (mitochondria)

10. MAR08752, EC 1.11.1.7, 1.11.1.8, 1.11.2.2
   H2O2 + methanol => formaldehyde + 2 H2O  (lysosome)
   Genes: MPO or TPO or PRDX6 or EPX or LPO

11. Ferredoxin:NADP+ oxidoreductase, EC 1.18.1.2
   H+ + NADP+ + 2 reduced ferredoxin <=> NADPH + 2 oxidized ferredoxin  (mitochondria)
   Genes: FDXR

12. Thioredoxin (Ubiquinone 10) Reductase (NADPH), EC 1.8.1.9
   H+ + NADPH + ubiquinone => NADP+ + ubiquinol  (cytosol)
   Genes: TXNRD1
   Evidence: PMID 12435734, 8577704, 8999974

13. Thioredoxin (Ubiquinone 10) Reductase (NADH), EC 1.8.1.9
   H+ + NADH + ubiquinone => NAD+ + ubiquinol  (cytosol)
   Genes: TXNRD1
   Evidence: PMID 12435734, 8577704, 8999974

14. Steroyl Coenzyme A, Hydrogen-Donor:Oxygen Oxidoreductase Polyunsaturated Fatty Acid Biosynthesis, EC 1.14.19.1
   2 ferrocytochrome B5 + 2 H+ + O2 + palmitoyl-CoA => 2 ferricytochrome B5 + 2 H2O + palmitoleoyl-CoA  (cytosol)
   Genes: SCD or SCD5
   Evidence: PMID 15907797, 17530838, 18286258

15. Steroyl Coenzyme A, Hydrogen-Donor:Oxygen Oxidoreductase Polyunsaturated Fatty Acid Biosynthesis, EC 1.14.19.1
   2 ferrocytochrome B5 + 2 H+ + O2 + stearoyl-CoA => 2 ferricytochrome B5 + 2 H2O + oleoyl-CoA  (cytosol)
   Genes: SCD or SCD5
   Evidence: PMID 15907797, 17530838, 18286258

16. 2-Amino-4-Hydroxy-6- (Erythro-1, 2, 3-Trihydroxypropyl) Dihydropteridine Triphosphate Phosphohydrolase (Alkaline Optimum), EC 3.1.3.1
   3 H2O + 6-[(1S,2R)-1,2-dihydroxy-3-triphosphooxypropyl]-7,8-dihydropterin <=> dihydroneopterin + 2 H+ + 3 Pi  (extracellular)
   Genes: ALPL
   Evidence: PMID 1730777

17. 3, 4-Dihydroxymandelaldehyde:NAD+ Oxidoreductase Tyrosine Metabolism, EC 1.2.1.5
   H2O + NAD+ + 3,4-dihydroxymandelaldehyde <=> 2 H+ + NADH + 3,4-dihydroxymandelate  (mitochondria)
   Genes: ALDH3B1 or ALDH3A1 or ALDH3B2 or ALDH1A3
   Evidence: PMID 10424772, 11958479, 3466164

18. 3, 4-Dihydroxymandelaldehyde:NADP+ Oxidoreductase Tyrosine Metabolism, EC 1.2.1.5
   H2O + NADP+ + 3,4-dihydroxymandelaldehyde => 2 H+ + NADPH + 3,4-dihydroxymandelate  (mitochondria)
   Genes: ALDH3B1 or ALDH3A1 or ALDH3B2 or ALDH1A3
   Evidence: PMID 11790142, 12604221

19. 3-Methoxy-4-Hydroxyphenylacetaldehyde:NAD+ Oxidoreductase Tyrosine Metabolism, EC 1.2.1.5
   H2O + NAD+ + 3-methoxy-4-hydroxyphenylacetaldehyde <=> 2 H+ + NADH + homovanillate  (mitochondria)
   Genes: ALDH3B1 or ALDH3A1 or ALDH3B2 or ALDH1A3
   Evidence: PMID 17379813, 18621017

20. 3-Methoxy-4-Hydroxyphenylacetaldehyde:NADP+ Oxidoreductase Tyrosine Metabolism, EC 1.2.1.5
   H2O + NADP+ + 3-methoxy-4-hydroxyphenylacetaldehyde => 2 H+ + NADPH + homovanillate  (mitochondria)
   Genes: ALDH3B1 or ALDH3A1 or ALDH3B2 or ALDH1A3
   Evidence: PMID 1898068

21. 3-Methoxy-4-Hydroxyphenylglycolaldehyde:NAD+ Oxidoreductase Tyrosine Metabolism, EC 1.2.1.5
   H2O + NAD+ + 3-methoxy-4-hydroxyphenylglycolaldehyde <=> 2 H+ + NADH + vanillylmandelate  (mitochondria)
   Genes: ALDH3B1 or ALDH3A1 or ALDH3B2 or ALDH1A3
   Evidence: PMID 17379813, 18621017

22. 3-Methoxy-4-Hydroxyphenylglycolaldehyde:NADP+ Oxidoreductase Tyrosine Metabolism, EC 1.2.1.5
   H2O + NADP+ + 3-methoxy-4-hydroxyphenylglycolaldehyde => 2 H+ + NADPH + vanillylmandelate  (mitochondria)
   Genes: ALDH3B1 or ALDH3A1 or ALDH3B2 or ALDH1A3
   Evidence: PMID 17379813, 18621017

23. Uroporphyrinogen I Carboxy-Lyase, EC 4.1.1.37
   4 H+ + uroporphyrinogen I <=> 4 CO2 + coproporphyrinogen I  (extracellular)
   Genes: UROD
   Evidence: PMID 17360334

24. Sterol O-Acyltransferase, EC 2.3.1.26
   cholesterol + (2E)-hexadecenoyl-CoA => cholesterol-ester-palmn + CoA  (endoplasmic reticulum)
   Genes: SOAT1 or SOAT2
   Evidence: PMID 2760547, 7822296, 9242919

25. Glycerol-3-Phosphate 1-O-Acyltransferase, EC 2.3.1.15
   sn-glycerol-3-phosphate + (2E)-hexadecenoyl-CoA => 1-acylglycerol-3P-palmn + CoA  (cytosol)
   Genes: GPAT3 or GPAT4
   Evidence: PMID 12573444, 17170135, 17389595

26. D-Galactosyl-N-Acetyl-D-Galactosaminyl- (N-Acetylneuraminyl)-D- Galactosyl-D-Glucosylceramide Galactohydrolase, EC 3.2.1.23
   H2O + GM1 => galactose + GM2  (extracellular)
   Genes: GLB1
   Evidence: PMID 12133002, 4475632, 5810070

27. 2-Deoxyuridine 5-Diphosphate:Oxidized-Thioredoxin 2-Oxidoreductase, EC 1.17.4.1
   dADP + H2O + oxidized thioredoxin => ADP + thioredoxin  (mitochondria)
   Genes: (RRM2B and TXN2 and RRM1 and RRM2) or (RRM2B and TXN and RRM1 and RRM2)
   Evidence: PMID 5553404, 5671058

28. 2-Deoxyuridine 5-Diphosphate:Oxidized-Thioredoxin 2-Oxidoreductase, EC 1.17.4.1
   dGDP + H2O + oxidized thioredoxin => GDP + thioredoxin  (mitochondria)
   Genes: (RRM2B and TXN2 and RRM1 and RRM2) or (RRM2B and TXN and RRM1 and RRM2)
   Evidence: PMID 5553404, 5671058

29. Long-Chain-Acyl Coenzyme A Dehydrogenase, EC 2.3.1.86
   gamma-linolenoyl-CoA + 4 H+ + 2 malonyl-CoA + 2 NADPH + 2 O2 => 4 CO2 + 2 CoA + dihomo-gamma-linolenoyl-CoA + 2 H2O + 2 NADP+  (endoplasmic reticulum)

30. Dihydrolipoyl Dehydrogenase, EC 1.8.1.4
   H+ + H2O2 + thiocyanate <=> H2O + hypothiocyanite  (extracellular)
   Genes: LPO
   Evidence: PMID 11013238, 9665099

31. Dihydrolipoyl Dehydrogenase, EC 1.8.1.4
   H+ + H2O2 + thiocyanate <=> H2O + hypothiocyanite  (lysosome)
   Genes: MPO or PRDX6
   Evidence: PMID 11013238, 9665099

32. MAR02639
   H2O + beta-casomorphin <=> isoleucine + beta-casomorphin (1-6)  (extracellular)
   Genes: ACE2
   Evidence: PMID 10969042, 11815627

33. MAR02641, EC 3.1.6.2
   H2O + neocasomorphin <=> isoleucine + neocasomorphin (1-5)  (extracellular)
   Genes: ACE2
   Evidence: PMID 10969042, 11815627

34. MAR02643
   H2O + apelin-13 <=> phenylalanine + apelin-(1-12)  (extracellular)
   Genes: ACE2
   Evidence: PMID 10969042, 11384769, 11815627

35. Chymase, EC 3.4.21.39
   2 H2O + kinetensin <=> leucine + phenylalanine + kinetensin 1-7  (extracellular)
   Genes: CMA1
   Evidence: PMID 1800960

36. Carboxypeptidase A, EC 3.4.17.1
   H2O + kinetensin <=> leucine + kinetensin 1-8  (extracellular)
   Genes: CPA1 or CPA2 or CPA5 or CPA6
   Evidence: PMID 1800960

37. Carboxypeptidase A, EC 3.4.17.1
   H2O + neuromedin N <=> leucine + neuromedin N(1-4)  (extracellular)
   Genes: CPA1 or CPA2 or CPA5 or CPA6
   Evidence: PMID 1309362

38. Peroxidase, EC 1.11.1.7
   3 H2O2 + 2 Cyanosulfurous Acid Anion => 6 H+ + 2 H2O + 2 sulfite + 2 Cyanate  (cytosol)
   Genes: TPO or PRDX6
   Evidence: PMID 11013238

39. Peroxidase, EC 1.11.1.7
   3 H2O2 + 2 Cyanosulfurous Acid Anion => 6 H+ + 2 H2O + 2 sulfite + 2 Cyanate  (extracellular)
   Genes: LPO
   Evidence: PMID 11013238

40. Peroxidase, EC 1.11.1.7
   3 H2O2 + 2 Cyanosulfurous Acid Anion => 6 H+ + 2 H2O + 2 sulfite + 2 Cyanate  (lysosome)
   Genes: MPO or PRDX6
   Evidence: PMID 11013238

41. Peroxidase, EC 1.11.1.7
   3 H2O2 + 2 Cyanosulfurous Acid Anion => 6 H+ + 2 H2O + 2 sulfite + 2 Cyanate  (nucleus)
   Genes: MPO
   Evidence: PMID 11013238

42. Neurolysin, EC 3.4.24.16
   H2O + neurotensin <=> neurotensin 1-10 + neurotensin 11-13  (mitochondria)
   Genes: NLN
   Evidence: PMID 11284698, 8869556, 9257187

43. Thimet Oligopeptidase, EC 3.4.24.15
   2 H2O + Dynorphin B <=> dynorphin A-(1-5) + Dynorphin B (10-13) + Dynorphin B (6-9)  (cytosol)
   Evidence: PMID 11284698, 8373360

44. 2',3'-Cyclic-Nucleotide 3'-Phosphodiesterase, EC 3.1.4.37
   H2O + 2,3-cyclic-UMP <=> H+ + 3-UMP  (extracellular)
   Genes: CNP
   Evidence: PMID 12225906

45. Steroid 21-Monooxygenase, EC 1.14.99.10
   H+ + NADH + O2 + allopregnanolone => H2O + NAD+ + 21-hydroxyallopregnanolone  (endoplasmic reticulum)
   Genes: CYP21A2
   Evidence: PMID 12376740

46. MAR03039
   H+ + NADH + O2 + 8-Dehydrocholesterol => H2O + NAD+ + 27Alpha-Hydroxy-8-Dehydrocholesterol  (cytosol)
   Evidence: PMID 11254748, 12581873

47. MAR03040
   H+ + NADH + O2 + 8-Dehydrocholesterol => H2O + NAD+ + 27Alpha-Hydroxy-8-Dehydrocholesterol  (mitochondria)
   Genes: CYP27A1
   Evidence: PMID 11254748, 12581873

48. Tripeptidyl-Peptidase I, EC 3.4.14.9
   H2O + neuromedin B <=> neuromedin B(1-3) + neuromedin B(4-10)  (lysosome)
   Genes: TPP1
   Evidence: PMID 12038963

49. Glucuronosyltransferase, EC 2.4.1.17
   UDP-glucuronate + 3-carboxy-alpha-chromanol => UDP + alpha-CEHC-glucuronide  (endoplasmic reticulum)
   Genes: UGT2B10 or UGT2B28 or UGT2B4 or UGT1A6 or UGT2B7 or UGT2B15 or UGT2B17 or UGT2B11 or UGT1A5 or UGT1A9 or UGT1A1 or UGT1A10 or UGT1A3 or UGT1A7 or UGT1A4
   Evidence: PMID 10191290

50. Glucuronosyltransferase, EC 2.4.1.17
   UDP-glucuronate + gamma-carboxyethyl-hydroxychroman => UDP + gamma-CEHC-glucuronide  (endoplasmic reticulum)
   Genes: UGT2B10 or UGT2B28 or UGT2B4 or UGT1A6 or UGT2B7 or UGT2B15 or UGT2B17 or UGT2B11 or UGT1A5 or UGT1A9 or UGT1A1 or UGT1A10 or UGT1A3 or UGT1A7 or UGT1A4
   Evidence: PMID 10191290

51. MAR03126, EC 2.5.1.18
   H2O + 5-Ht-Moduline <=> L-Leucyl-L-Serine + L-Alanyl-L-Leucine  (cytosol)
   Evidence: PMID 10440096

52. Peptidyl-Dipeptidase A, EC 3.4.15.1
   H2O + N-acetyl-seryl-aspartyl-lysyl-proline <=> N-acetyl-seryl-aspartate + lysyl-proline  (extracellular)
   Genes: ACE2 or ACE
   Evidence: PMID 11244003

53. Quinine 3-Monooxygenase, EC 1.14.13.67
   H+ + NADPH + O2 + Diazepam => formaldehyde + H2O + NADP+ + Nordazepam  (cytosol)
   Evidence: PMID 9586962

54. Quinine 3-Monooxygenase, EC 1.14.13.67
   H+ + NADPH + O2 + Diazepam => H2O + NADP+ + formaldehyde + Nordazepam  (endoplasmic reticulum)
   Genes: CYP3A4
   Evidence: PMID 9586962

55. Peroxidase, EC 1.11.1.7
   chloride + H+ + H2O2 <=> H2O + hypochlorite  (extracellular)
   Genes: LPO
   Evidence: PMID 10753880

56. Peroxidase, EC 1.11.1.7
   H+ + nitrite + hypochlorite <=> H2O + nitryl-chloride  (extracellular)
   Genes: LPO
   Evidence: PMID 9450756

57. Peroxidase, EC 1.11.1.7
   H+ + H2O2 + chloride <=> H2O + hypochlorite  (lysosome)
   Genes: MPO or PRDX6
   Evidence: PMID 10753880

58. Peroxidase, EC 1.11.1.7
   H+ + hypochlorite + nitrite <=> H2O + nitryl-chloride  (lysosome)
   Genes: MPO or PRDX6
   Evidence: PMID 9450756

59. Peroxidase, EC 1.11.1.7
   H+ + H2O2 + chloride <=> H2O + hypochlorite  (nucleus)
   Genes: MPO
   Evidence: PMID 10753880

60. Peroxidase, EC 1.11.1.7
   H+ + hypochlorite + nitrite <=> H2O + nitryl-chloride  (nucleus)
   Genes: MPO
   Evidence: PMID 9450756

61. Beta-Glucuronidase, EC 3.2.1.31
   H2O + gamma-CEHC-glucuronide <=> H+ + glucuronate + gamma-carboxyethyl-hydroxychroman  (extracellular)
   Genes: KL
   Evidence: PMID 10191290

62. Beta-Glucuronidase, EC 3.2.1.31
   H2O + alpha-CEHC-glucuronide <=> H+ + glucuronate + 3-carboxy-alpha-chromanol  (extracellular)
   Genes: KL
   Evidence: PMID 10191290, 10690708, 11087858, 11818531

63. Beta-Glucuronidase, EC 3.2.1.31
   H2O + gamma-CEHC-glucuronide <=> glucuronate + H+ + gamma-carboxyethyl-hydroxychroman  (lysosome)
   Genes: GUSB
   Evidence: PMID 10191290

64. Beta-Glucuronidase, EC 3.2.1.31
   H2O + alpha-CEHC-glucuronide <=> glucuronate + H+ + 3-carboxy-alpha-chromanol  (lysosome)
   Genes: GUSB
   Evidence: PMID 10191290, 10690708, 11087858, 11818531

65. Glucuronosyltransferase, EC 2.4.1.17
   UDP-glucuronate + 2-Hydroxyamino-3,8-Dimethylimidazo[4,5-F]Quinoxaline => H+ + UDP + 2-Hydroxyamino-Meiqx-N2-(Beta-1-Glucosiduronyl)-2-Hydroxyamino-3,8-Dimethylimidazo[4,5-F]Quinoxaline  (cytosol)
   Genes: UGT1A1
   Evidence: PMID 10537291

66. Glucuronosyltransferase, EC 2.4.1.17
   UDP-glucuronate + 2-Hydroxyamino-3,8-Dimethylimidazo[4,5-F]Quinoxaline => H+ + UDP + 2-Hydroxyamino-Meiqx-N2-(Beta-1-Glucosiduronyl)-2-Hydroxyamino-3,8-Dimethylimidazo[4,5-F]Quinoxaline  (endoplasmic reticulum)
   Genes: UGT2B10 or UGT2B28 or UGT2B4 or UGT1A6 or UGT2B7 or UGT2B15 or UGT2B17 or UGT2B11 or UGT1A5 or UGT1A9 or UGT1A1 or UGT1A10 or UGT1A3 or UGT1A7 or UGT1A4
   Evidence: PMID 10537291

67. MAR03261
   3 DHA + 5 H+ + 5 O2- => 3 10-peroxy-docosahexaenoate + 4 H2O  (cytosol)
   Evidence: PMID 10694406

68. MAR03914, EC 1.14.13.30
   3-(methylthio)propionic acid <=> Methanethiol + Acrylate  (cytosol)
   Evidence: PMID 479166

69. P-Cresol Sulfate Formation from P-Cresol
   PAPS + P-Cresol => PAP + P-Cresol Sulfate  (cytosol)
   Genes: SULT1A1
   Evidence: PMID 19667173, 22306194

70. Indoxyl Formation from Indole
   H2O + NADP+ + Indole => 2 H+ + NADPH + Indoxyl  (cytosol)
   Genes: CYP2E1
   Evidence: PMID 11808865, 12064372, 21343587

71. Indoxyl Sulfate Formation from Indoxyl
   PAPS + Indoxyl => PAP + Indoxyl Sulfate  (cytosol)
   Genes: SULT1A1
   Evidence: PMID 11808865, 12064372, 21343587

72. Band Membrane Protein-Methyltransferase
   SAM + Band Membrane Protein (Universal, Erythrocyte --> 2.1,3,4.1) <=> H+ + SAH + Band Membrane Protein (Methylated, Universal, Erythrocyte -> 2.1,3,4.1)  (cytosol)
   Evidence: PMID 21749716

73. Oxaloacetate Decarboxylase
   H+ + OAA => CO2 + pyruvate  (cytosol)
   Genes: FAHD1
   Evidence: PMID 25575590

74. Transport of De-Fuc Form of Pa6, Lysosomal
   de-Fuc form of PA6 (wo peptide linkage) [cytosol] <=> de-Fuc form of PA6 (wo peptide linkage) [lysosome]

75. MAR10070
   oxidized dithiothreitol + 3-hydroxy-2-methyl-3-phytyl-2,3-dihydronaphthoquinone => dithiothreitol + 2,3-epoxy-2,3-dihydro-2-methyl-3-phytyl-1,4-naphthoquinone  (cytosol)

76. MAR20110
   H+ + OAA => CO2 + pyruvate  (mitochondria)
   Genes: FAHD1
   Evidence: PMID 25575590

77. MAR20111, EC 2.3.3.9
   acetyl-CoA + glyoxalate + H2O => CoA + H+ + malate  (mitochondria)
   Genes: CLYBL
   Evidence: PMID 24334609

78. MAR20014
   FADH2 + O2 => FAD + H2O2  (peroxisome)
   Genes: ACOX1 or ACOX2 or ACOX3 or DAO or DDO or NOS2 or PAOX or PIPOX or XDH
   Evidence: PMID 30378035

79. MAR20167
   ubiquinone [mitochondria] + FMNH2 [cytosol] <=> FMN [cytosol] + ubiquinol [mitochondria]
   Genes: DHODH
   Evidence: PMID 34428349

80. MAR20168
   [protein]-N6-(lipoyl)lysine [cytosol] => lipoamide [mitochondria]
   Genes: LIPT1
   Evidence: PMID 29987032

Genes: CA12, CA2, CA9, CA14, CA6, CA4, CA1, CA3, CA7, CA13, PRDX6, EPX, CAT, PXDN, LPO, ADHFE1, ADH6, PTGR3, ADH1A, ADH7, ADH1B, ADH5, ADH4, ADH1C, LHPP, PPA2, PRUNE1, PPA1, MPO, TPO, FDXR, TXNRD1, SCD, SCD5, ALPL, ALDH3B1, ALDH3A1, ALDH3B2, ALDH1A3, UROD, SOAT1, SOAT2, GPAT3, GPAT4, GLB1, RRM2B, TXN2, RRM1, RRM2, TXN, ACE2, NLN, CNP, CYP21A2, CYP27A1, CMA1, CPA1, CPA2, CPA5, CPA6, TPP1, UGT2B10, UGT2B28, UGT2B4, UGT1A6, UGT2B7, UGT2B15, UGT2B17, UGT2B11, UGT1A5, UGT1A9, UGT1A1, UGT1A10, UGT1A3, UGT1A7, UGT1A4, ACE, CYP3A4, KL, GUSB, SULT1A1, CYP2E1, FAHD1, CLYBL, ACOX1, ACOX2, ACOX3, DAO, DDO, NOS2, PAOX, PIPOX, XDH, DHODH, LIPT1